AGORA2 Anaerostipes caccae DSM 14662: Glycolysis/gluconeogenesis
Organism: Anaerostipes caccae DSM 14662
34 reactions and 50 genes.

1. 6-phospho-beta-glucosidase, EC 3.2.1.86
   Water + Salicin 6-phosphate → 2-(Hydroxymethyl)phenol + D-Glucose 6-phosphate  (cytosol)
   Genes: 411490.6.peg.1151 or 411490.6.peg.2735

2. alpha-D-Glucose 6-phosphate ketol-isomerase, EC 5.3.1.9
   D-Glucose 6-phosphate ⇌ beta-D-glucose 6-phosphate  (cytosol)
   Genes: 411490.6.peg.2641

3. beta-D-Glucose 6-phosphate ketol-isomerase, EC 5.3.1.9
   beta-D-glucose 6-phosphate ⇌ D-Fructose 6-phosphate  (cytosol)
   Genes: 411490.6.peg.2641

4. Phosphofructokinase, EC 2.7.1.11
   ATP + D-Fructose 6-phosphate → ADP + D-Fructose 1,6-bisphosphate + proton  (cytosol)
   Genes: 411490.6.652_22.peg

5. Fructose-Bisphosphate Aldolase, EC 4.1.2.13
   D-Fructose 1,6-bisphosphate ⇌ Dihydroxyacetone phosphate + Glyceraldehyde 3-phosphate  (cytosol)
   Genes: 411490.6.1965_5.peg or 411490.6.746_5.peg

6. Triose-Phosphate Isomerase, EC 5.3.1.1
   Dihydroxyacetone phosphate ⇌ Glyceraldehyde 3-phosphate  (cytosol)
   Genes: 411490.6.2819_45.peg or 411490.6.30_45.peg or 411490.6.748_45.peg

7. Glyceraldehyde-3-Phosphate Dehydrogenase, EC 1.2.1.12, 1.2.1.59
   Glyceraldehyde 3-phosphate + Nicotinamide adenine dinucleotide + hydrogenphosphate ⇌ 3-Phospho-D-glyceroyl phosphate + proton + Nicotinamide adenine dinucleotide - reduced  (cytosol)

8. Acylphosphatase, EC 3.6.1.7
   3-Phospho-D-glyceroyl phosphate + Water → 3-Phospho-D-glycerate + proton + hydrogenphosphate  (cytosol)
   Genes: 411490.6.peg.445

9. Phosphoglycerate Kinase, EC 2.7.2.3
   3-Phospho-D-glycerate + ATP ⇌ 3-Phospho-D-glyceroyl phosphate + ADP  (cytosol)
   Genes: 411490.6.31_30.peg

10. Phosphoglycerate Mutase, EC 5.4.2.1, 5.4.2.11, 5.4.2.12
   D-Glycerate 2-phosphate ⇌ 3-Phospho-D-glycerate  (cytosol)
   Genes: 411490.6.28_34.peg

11. Fructose-Bisphosphatase, EC 3.1.3.11
   D-Fructose 1,6-bisphosphate + Water → D-Fructose 6-phosphate + hydrogenphosphate  (cytosol)
   Genes: 411490.6.169_9.peg

12. Pyrophosphate--fructose 6-phosphate 1-phosphotransferase, beta subunit (EC 2.7.1.90)
   D-Fructose 6-phosphate + Diphosphate → D-Fructose 1,6-bisphosphate + proton + hydrogenphosphate  (cytosol)
   Genes: 411490.6.3318_26.peg

13. Glucose-6-Phosphate Isomerase, EC 5.3.1.9
   D-Glucose 6-phosphate ⇌ D-Fructose 6-phosphate  (cytosol)
   Genes: 411490.6.2641_27.peg

14. phosphoglucomutase, EC 5.4.2.2
   beta D-Glucose 1-phosphate ⇌ beta-D-glucose 6-phosphate  (cytosol)
   Genes: 411490.6.peg.1365 or 411490.6.peg.1780

15. Phosphoglucomutase, EC 5.4.2.2, 5.4.2.5, 5.4.2.8
   D-Glucose 1-phosphate ⇌ D-Glucose 6-phosphate  (cytosol)

16. Salicin 6 phosphate glucohydrolase, EC 3.2.1.86
   Water + Salicin 6-phosphate → 2-(Hydroxymethyl)phenol + beta-D-glucose 6-phosphate  (cytosol)
   Genes: 411490.6.peg.1151 or 411490.6.peg.2735

17. Arbutin 6-phosphate glucohydrolase, EC 3.2.1.86
   Arbutin 6-phosphate + Water → D-Glucose 6-phosphate + Hydroquinone  (cytosol)
   Genes: 411490.6.peg.1151 or 411490.6.peg.2735

18. Arbutin 6-phosphate glucohydrolase, EC 3.2.1.86
   Arbutin 6-phosphate + Water → beta-D-glucose 6-phosphate + Hydroquinone  (cytosol)
   Genes: 411490.6.peg.1151 or 411490.6.peg.2735

19. alcohol dehydrogenase (ethanol), EC 1.1.1.1, 1.1.1.71
   Ethanol + Nicotinamide adenine dinucleotide ⇌ Acetaldehyde + proton + Nicotinamide adenine dinucleotide - reduced  (cytosol)
   Genes: (411490.6.peg.1144 and 411490.6.peg.1149) or 411490.6.peg.1372 or 411490.6.peg.1587 or 411490.6.peg.1830 or 411490.6.peg.1910 or (411490.6.peg.2182 and 411490.6.peg.3146) or 411490.6.peg.2416 or 411490.6.peg.262 or 411490.6.peg.3173 or 411490.6.peg.3491

20. Aldehyde Dehydrogenase (Acetaldehyde, NAD), EC 1.2.1.3, 1.2.1.5
   Acetaldehyde + Water + Nicotinamide adenine dinucleotide → Acetate + 2 proton + Nicotinamide adenine dinucleotide - reduced  (cytosol)
   Genes: 411490.6.peg.1506

21. aldehyde dehydrogenase D glyceraldehyde NAD
   D-Glyceraldehyde + Water + Nicotinamide adenine dinucleotide → D-glycerate + 2 proton + Nicotinamide adenine dinucleotide - reduced  (cytosol)
   Genes: 411490.6.peg.1506

22. 6-phospho-beta-glucosidase, EC 3.2.1.86
   6-Phospho-beta-D-glucosyl-(1,4)-D-glucose + Water → D-Glucose 6-phosphate + D-glucose  (cytosol)
   Genes: 411490.6.peg.1151 or 411490.6.peg.2735

23. aldose 1-epimerase (glucose), reversible, EC 5.1.3.3
   beta D-glucose ⇌ D-glucose  (cytosol)
   Genes: 411490.6.peg.1024

24. Hexokinase (D-Glucose:ATP), EC 2.7.1.1, 2.7.1.2
   ATP + D-glucose → ADP + D-Glucose 6-phosphate + proton  (cytosol)
   Genes: 411490.6.peg.700

25. Enolase, EC 4.2.1.11
   D-Glycerate 2-phosphate ⇌ Water + Phosphoenolpyruvate  (cytosol)
   Genes: 411490.6.1430_3.peg or 411490.6.27_3.peg or 411490.6.611_3.peg

26. Pyruvate Kinase, EC 2.7.1.40
   ADP + proton + Phosphoenolpyruvate → ATP + Pyruvate  (cytosol)
   Genes: 411490.6.454_36.peg

27. L-Lactate Dehydrogenase, EC 1.1.1.27
   L-lactate + Nicotinamide adenine dinucleotide ⇌ proton + Nicotinamide adenine dinucleotide - reduced + Pyruvate  (cytosol)
   Genes: 411490.6.peg.1161 or 411490.6.peg.1452 or 411490.6.peg.3457

28. Pyruvate,phosphate dikinase., EC 2.7.9.1
   ATP + hydrogenphosphate + Pyruvate → AMP + proton + Phosphoenolpyruvate + Diphosphate  (cytosol)
   Genes: 411490.6.peg.615

29. fructose-1-phosphate kinase, EC 2.7.1.56
   ATP + D-Fructose 1-phosphate → ADP + D-Fructose 1,6-bisphosphate + proton  (cytosol)
   Genes: 411490.6.peg.1040 or 411490.6.peg.2621 or 411490.6.peg.3509

30. glucose-1-phosphate adenylyltransferase, EC 2.7.7.27
   ATP + D-Glucose 1-phosphate + proton → ADP alpha-D-glucoside(2-) + Diphosphate  (cytosol)
   Genes: 411490.6.peg.417 and 411490.6.peg.418

31. ATPD-glucose 6-phosphotransferase, EC 2.7.1.1
   ATP + beta D-glucose → ADP + beta-D-glucose 6-phosphate + proton  (cytosol)
   Genes: 411490.6.peg.700

32. pyruvate dehydrogenase (dihydrolipoamide) reversible, EC 2.3.1.12
   S-Acetyldihydrolipoamide + Coenzyme A ⇌ Acetyl-CoA + dihydrolipoamide  (cytosol)
   Genes: 411490.6.peg.1481

33. pyruvate dehydrogenase (dihydrolipoamide dehydrogenase), EC 1.8.1.4
   dihydrolipoamide + Nicotinamide adenine dinucleotide → proton + lipoamide + Nicotinamide adenine dinucleotide - reduced  (cytosol)
   Genes: 411490.6.peg.2392

34. Phosphofructokinase, EC 2.7.1.11
   ATP + D-Tagatose 6-phosphate → ADP + proton + D-Tagatose 1,6-biphosphate  (cytosol)
   Genes: (411490.6.peg.1040 and 411490.6.peg.3318) or 411490.6.peg.1939 or 411490.6.peg.2621 or 411490.6.peg.3509 or 411490.6.peg.652

Genes: 411490.6.peg.1151, 411490.6.peg.2735, 411490.6.peg.445, 411490.6.peg.1144, 411490.6.peg.1149, 411490.6.peg.1372, 411490.6.peg.1587, 411490.6.peg.1830, 411490.6.peg.1910, 411490.6.peg.2182, 411490.6.peg.3146, 411490.6.peg.2416, 411490.6.peg.262, 411490.6.peg.3173, 411490.6.peg.3491, 411490.6.peg.1506, 411490.6.1430_3.peg, 411490.6.27_3.peg, 411490.6.611_3.peg, 411490.6.1965_5.peg, 411490.6.746_5.peg, 411490.6.169_9.peg, 411490.6.peg.1040, 411490.6.peg.2621, 411490.6.peg.3509, 411490.6.peg.2641, 411490.6.peg.1024, 411490.6.peg.417, 411490.6.peg.418, 411490.6.peg.700, 411490.6.peg.1161, 411490.6.peg.1452, 411490.6.peg.3457, 411490.6.peg.1481, 411490.6.peg.2392, 411490.6.652_22.peg, 411490.6.3318_26.peg, 411490.6.peg.3318, 411490.6.peg.1939, 411490.6.peg.652, 411490.6.2641_27.peg, 411490.6.31_30.peg, 411490.6.28_34.peg, 411490.6.peg.1365, 411490.6.peg.1780, 411490.6.peg.615, 411490.6.454_36.peg, 411490.6.2819_45.peg, 411490.6.30_45.peg, 411490.6.748_45.peg